KBase model GCF_000183135.1: Phenylalanine, tyrosine and tryptophan biosynthesis
Organism: Paludibacter propionicigenes WB4
19 reactions and 18 genes.
The model file names no subsystems; reactions are grouped by the subsystem or pathway that their identifiers have in BiGG, VMH, KEGG or MetaCyc, so a group may be only a fragment of its pathway.

1. ATP:shikimate 3-phosphotransferase (rxn01739_c0), EC 2.7.1.71
   ATP + Shikimate <=> ADP + H+ + 3-phosphoshikimate  (cytosol)
   Genes: PALPR_RS09225

2. Phosphoenolpyruvate:3-phosphoshikimate 5-O-(1-carboxyvinyl)-transferase (rxn02476_c0), EC 2.5.1.19
   Phosphoenolpyruvate + 3-phosphoshikimate <=> Phosphate + 5-O--1-Carboxyvinyl-3-phosphoshikimate  (cytosol)
   Genes: PALPR_RS13890

3. 5-O-(1-Carboxyvinyl)-3-phosphoshikimate phosphate-lyase (chorismate-forming) (rxn01255_c0), EC 4.2.3.5
   5-O--1-Carboxyvinyl-3-phosphoshikimate => Phosphate + Chorismate  (cytosol)
   Genes: PALPR_RS15175

4. Chorismate pyruvate-lyase (amino-accepting) (rxn00727_c0), EC 4.1.3.27
   L-Glutamine + Chorismate => Pyruvate + L-Glutamate + H+ + Anthranilate  (cytosol)
   Genes: PALPR_RS14385 and PALPR_RS14390

5. N-(5-Phospho-D-ribosyl)anthranilate:pyrophosphate phosphoribosyl-transferase (rxn00791_c0), EC 2.4.2.18
   Anthranilate + PRPP => PPi + H+ + N-5-phosphoribosyl-anthranilate  (cytosol)
   Genes: PALPR_RS14395

6. N-(5-Phospho-beta-D-ribosyl)anthranilate ketol-isomerase (rxn02508_c0), EC 5.3.1.24
   N-5-phosphoribosyl-anthranilate <=> 1-(2-carboxyphenylamino)-1-deoxyribulose 5-phosphate  (cytosol)
   Genes: PALPR_RS14405

7. 1-(2-Carboxyphenylamino)-1-deoxy-D-ribulose-5-phosphate carboxy-lyase(cyclizing) (rxn02507_c0), EC 4.1.1.48
   H+ + 1-(2-carboxyphenylamino)-1-deoxyribulose 5-phosphate => H2O + CO2 + Indoleglycerol phosphate  (cytosol)
   Genes: PALPR_RS14400

8. (1S,2R)-1-C-(indol-3-yl)glycerol 3-phosphate D-glyceraldehyde-3-phosphate-lyase (rxn01682_c0), EC 4.1.2.8, 4.2.1.20
   Indoleglycerol phosphate <=> Glyceraldehyde3-phosphate + indol  (cytosol)
   Genes: PALPR_RS14410 and PALPR_RS14380

9. L-serine hydro-lyase (adding indole; L-tryptophan-forming) (rxn00474_c0), EC 4.2.1.122, 4.2.1.20
   L-Serine + indol => H2O + L-Tryptophan  (cytosol)
   Genes: PALPR_RS14410 and PALPR_RS14380

10. Chorismate pyruvatemutase (rxn01256_c0), EC 5.4.99.5
   Chorismate => Prephenate  (cytosol)
   Genes: PALPR_RS08375

11. Prephenate:NAD+ oxidoreductase(decarboxylating) (rxn01268_c0), EC 1.3.1.12
   NAD + Prephenate => NADH + CO2 + p-hydroxyphenylpyruvate  (cytosol)
   Genes: PALPR_RS13455

12. Prephenate:NADP+ oxidoreductase(decarboxylating) (rxn01269_c0), EC 1.3.1.13
   NADP + Prephenate => NADPH + CO2 + p-hydroxyphenylpyruvate  (cytosol)
   Genes: PALPR_RS13455

13. prephenate hydro-lyase (decarboxylating; phenylpyruvate-forming) (rxn01000_c0), EC 4.2.1.51, 4.2.1.91
   H+ + Prephenate => H2O + CO2 + Phenylpyruvate  (cytosol)
   Genes: PALPR_RS07625

14. L-arogenate:2-oxoglutarate aminotransferase (rxn01270_c0), EC 2.6.1.57, 2.6.1.78
   Oxaloacetate + Pretyrosine <=> L-Aspartate + Prephenate  (cytosol)
   Genes: PALPR_RS07620

15. chorismate pyruvate-lyase (amino-accepting; anthranilate-forming) (rxn00726_c0), EC 4.1.3.27
   NH3 + Chorismate => H2O + Pyruvate + H+ + Anthranilate  (cytosol)
   Genes: PALPR_RS14385 and PALPR_RS14390

16. Shikimate:NADP+ 3-oxidoreductase (rxn01740_c0), EC 1.1.1.25, 1.1.1.282
   NADP + Shikimate <=> NADPH + H+ + 3-Dehydroshikimate  (cytosol)
   Genes: PALPR_RS13940

17. Phosphoenolpyruvate:D-erythrose-4-phosphate C-(1-carboxyvinyl)transferase (phosphate hydrolysing, 2-carboxy-2-oxoethyl-forming) (rxn01332_c0), EC 2.5.1.54, 4.1.2.15
   H2O + Phosphoenolpyruvate + D-Erythrose4-phosphate => Phosphate + DAHP  (cytosol)
   Genes: PALPR_RS07615

18. 2-Dehydro-3-deoxy-D-arabino-heptonate 7-phosphate phosphate-lyase (cyclyzing) (rxn02212_c0), EC 4.2.3.4
   DAHP => Phosphate + 5-Dehydroquinate  (cytosol)
   Genes: PALPR_RS07580

19. 3-Dehydroquinate hydro-lyase (rxn02213_c0), EC 4.2.1.10
   5-Dehydroquinate => H2O + 3-Dehydroshikimate  (cytosol)
   Genes: PALPR_RS11215